A KEGG organism pathway
Organism: Streptomyces sp. Go-475 (Prokaryotes > Bacteria > Actinomycetota > Streptomyces)
The steps and any description are KEGG's general ones. This genome's genes are matched to them by orthology.
Only part of this genome's gene assignments is listed here.

Reactions
* 3-Cyano-L-alanine => gamma-Glutamyl-beta-cyanoalanine. 3-Cyano-L-alanine + L-Glutamate <=> gamma-Glutamyl-beta-cyanoalanine + H2O (R03970, EC 2.3.2.2). Catalysed by gamma-glutamyltranspeptidase / glutathione hydrolase: ggt (C1703_32685), ywrD (C1703_32755).
* 3-Aminopropiononitrile => gamma-Glutamyl-beta-aminopropiononitrile. 3-Aminopropiononitrile + L-Glutamate <=> gamma-Glutamyl-beta-aminopropiononitrile + H2O (R03971, EC 2.3.2.2). Catalysed by gamma-glutamyltranspeptidase / glutathione hydrolase: ggt, ywrD.
* Dhurrin => (S)-4-Hydroxymandelonitrile. Dhurrin + H2O <=> (S)-4-Hydroxymandelonitrile + beta-D-Glucose (R10035, EC 3.2.1.21). Catalysed by beta-glucosidase: bglB3 (C1703_12320), C1703_14035.
* Prunasin => Mandelonitrile. Prunasin + H2O <=> Mandelonitrile + D-Glucose (R02558, EC 3.2.1.21). Catalysed by beta-glucosidase: bglB3, C1703_14035.
* Amygdalin => Prunasin. Prunasin + D-Glucose <=> Amygdalin + H2O (R02985, EC 3.2.1.21). Catalysed by beta-glucosidase: bglB3, C1703_14035.
* Lotaustralin => (2R)-2-Hydroxy-2-methylbutanenitrile. Lotaustralin + H2O <=> (2R)-2-Hydroxy-2-methylbutanenitrile + beta-D-Glucose (R10039, EC 3.2.1.21). Catalysed by beta-glucosidase: bglB3, C1703_14035.
* Linamarin => Acetone cyanohydrin. Linamarin + H2O <=> Acetone cyanohydrin + beta-D-Glucose (R10040, EC 3.2.1.21). Catalysed by beta-glucosidase: bglB3, C1703_14035.

This pathway is Cyanoamino acid metabolism - Streptomyces sp. Go-475.
KEGG pathway stpg00460
Class: Metabolism > Metabolism of other amino acids
